Pyruvate metabolism - Microbacterium sp. che218
KEGG pathway micm00620
Organism: Microbacterium sp. che218 (Prokaryotes > Bacteria > Actinomycetota > Microbacterium)
Genes are placed on KEGG's reference pathway by orthology. The organism may not use every step.
Only part of this genome's gene assignments is listed here.
Class: Metabolism > Carbohydrate metabolism

Pyruvate oxidation, pyruvate => acetyl-CoA (module M00307, complete in this genome)
1) Pyruvate + Thiamin diphosphate => 2-(alpha-Hydroxyethyl)thiamine diphosphate. Pyruvate + Thiamin diphosphate <=> 2-(alpha-Hydroxyethyl)thiamine diphosphate + CO2 (R00014, EC 1.2.4.1). Catalysed by pyruvate dehydrogenase E1 component: aceE (CHE218_04770).
2) 2-(alpha-Hydroxyethyl)thiamine diphosphate + Enzyme N6-(lipoyl)lysine <=> [Dihydrolipoyllysine-residue acetyltransferase] S-acetyldihydrolipoyllysine + Thiamin diphosphate (R03270, EC 1.2.4.1). Catalysed by pyruvate dehydrogenase E1 component: aceE.
3) [Dihydrolipoyllysine-residue acetyltransferase] S-acetyldihydrolipoyllysine <=> Acetyl-CoA + Enzyme N6-(dihydrolipoyl)lysine. Acetyl-CoA + Enzyme N6-(dihydrolipoyl)lysine <=> CoA + [Dihydrolipoyllysine-residue acetyltransferase] S-acetyldihydrolipoyllysine (R02569, EC 2.3.1.12). Catalysed by pyruvate dehydrogenase E2 component (dihydrolipoyllysine-residue acetyltransferase): sucB (CHE218_04980).
  Alternative to steps 1-3: Pyruvate => Acetyl-CoA. Pyruvate + CoA + NAD+ <=> Acetyl-CoA + CO2 + NADH + H+ (R00209, EC 1.2.1.104). Catalysed by pyruvate dehydrogenase E1 component: aceE; dihydrolipoyl dehydrogenase: lpdA_1 (CHE218_04990), lpdA_2 (CHE218_08980); pyruvate dehydrogenase E2 component (dihydrolipoyllysine-residue acetyltransferase): sucB.
4) Enzyme N6-(dihydrolipoyl)lysine <=> Enzyme N6-(lipoyl)lysine. Enzyme N6-(dihydrolipoyl)lysine + NAD+ <=> Enzyme N6-(lipoyl)lysine + NADH + H+ (R07618, EC 1.8.1.4). Catalysed by dihydrolipoyl dehydrogenase: lpdA_1, lpdA_2.

Further reactions
  Phosphoenolpyruvate => Oxaloacetate. Orthophosphate + Oxaloacetate <=> H2O + Phosphoenolpyruvate + CO2 (R00345, EC 4.1.1.31). Catalysed by phosphoenolpyruvate carboxylase: CHE218_00020.
  Acetyl-CoA <=> Acetyl phosphate. Acetyl-CoA + Orthophosphate <=> CoA + Acetyl phosphate (R00230, EC 2.3.1.8). Catalysed by phosphate acetyltransferase: pta (CHE218_30380).
  Phosphoenolpyruvate => Pyruvate. ATP + Pyruvate <=> ADP + Phosphoenolpyruvate (R00200, EC 2.7.1.40). Catalysed by pyruvate kinase: pyk (CHE218_06250).
  Acetyl-CoA => (S)-Malate. (S)-Malate + CoA <=> Acetyl-CoA + H2O + Glyoxylate (R00472, EC 2.3.3.9). Catalysed by malate synthase: aceB (CHE218_28980).
  Pyruvate => Oxaloacetate. ATP + Pyruvate + HCO3- <=> ADP + Orthophosphate + Oxaloacetate (R00344, EC 6.4.1.1). Catalysed by pyruvate carboxylase: CHE218_08910.
  Acetyl-CoA => Malonyl-CoA. ATP + Acetyl-CoA + HCO3- <=> ADP + Orthophosphate + Malonyl-CoA (R00742, EC 6.4.1.2). Catalysed by acetyl-CoA/propionyl-CoA/long-chain acyl-CoA carboxylase, biotin carboxylase, biotin carboxyl carrier protein: CHE218_12790.
  Acetyl-CoA => alpha-Isopropylmalate. alpha-Isopropylmalate + CoA <=> Acetyl-CoA + 3-Methyl-2-oxobutanoic acid + H2O (R01213, EC 2.3.3.13). Catalysed by 2-isopropylmalate synthase: leuA (CHE218_04370).
  Phosphoenolpyruvate => Pyruvate. Nucleoside triphosphate + Pyruvate <=> NDP + Phosphoenolpyruvate (R02320, EC 2.7.1.40). Catalysed by pyruvate kinase: pyk.
  Oxaloacetate <=> Phosphoenolpyruvate. GTP + Oxaloacetate <=> GDP + Phosphoenolpyruvate + CO2 (R00431, EC 4.1.1.32). Catalysed by phosphoenolpyruvate carboxykinase (GTP): CHE218_13320.
  Oxaloacetate <=> Phosphoenolpyruvate. ITP + Oxaloacetate <=> IDP + Phosphoenolpyruvate + CO2 (R00726, EC 4.1.1.32). Catalysed by phosphoenolpyruvate carboxykinase (GTP): CHE218_13320.
  (S)-Malate <=> Fumarate. (S)-Malate <=> Fumarate + H2O (R01082, EC 4.2.1.2). Catalysed by fumarate hydratase, class II: CHE218_00280.
  (S)-Malate <=> Oxaloacetate. (S)-Malate + FAD <=> Oxaloacetate + FADH2 (R01257, EC 1.1.5.4). Catalysed by malate dehydrogenase (quinone): CHE218_30630.
  (S)-Lactate => Pyruvate. (S)-Lactate + 2 Ferricytochrome c <=> Pyruvate + 2 Ferrocytochrome c + 2 H+ (R00196, EC 1.1.2.3). Catalysed by L-lactate dehydrogenase (cytochrome): lldD (CHE218_24710).

Modules complete in this genome
  Phosphate acetyltransferase-acetate kinase pathway, acetyl-CoA => acetate (M00579)
  Pyruvate oxidation, pyruvate => acetyl-CoA (M00307)
